One carbon pool by folate in Chlamydia trachomatis IU824
Subsystem of Path2Models BMID000000142245, a genome-scale metabolic model of Chlamydia trachomatis IU824. It holds 21 reactions and 8 genes.
The model assigns no subsystems; reactions are grouped by the KEGG pathway of their KEGG reaction, so a group may be only a fragment of its pathway. Arrows are two-way because the pipeline did not curate directions.

reaction | equation | compartment | EC | gene rule | PMID
5,10-Methylenetetrahydrofolate:glycine hydroxymethyltransferase | (6R)-5,10-methylenetetrahydrofolate + H2O + glycine <=> L-serine + (6S)-5,6,7,8-tetrahydrofolate | intracellular | 2.1.2.1 | BN197_4381 or MetaCyc_GJU4_458_MONOMER | -
5,6,7,8-tetrahydrofolate:NAD+ oxidoreductase | H(+) + NADH(2-) + dihydrofolate(2-) <=> (6S)-5,6,7,8-tetrahydrofolate + NAD(+) | intracellular | 1.5.1.3 | BN197_6211 | -
dihydrofolate:NAD+ oxidoreductase | H(+) + NADH(2-) + folate <=> dihydrofolate(2-) + NAD(+) | intracellular | 1.5.1.3 | BN197_6211 | -
5,6,7,8-tetrahydrofolate:NADP+ oxidoreductase | H(+) + dihydrofolate(2-) + NADPH <=> NADP(+) + (6S)-5,6,7,8-tetrahydrofolate | intracellular | 1.5.1.3 | BN197_6211 or MetaCyc_GJU4_645_MONOMER | -
dihydrofolate:NADP+ oxidoreductase | H(+) + NADPH + folate <=> dihydrofolate(2-) + NADP(+) | intracellular | 1.5.1.3 | BN197_6211 | -
5,10-Methylenetetrahydrofolate:dUMP C-methyltransferase | (6R)-5,10-methylenetetrahydrofolate + dUMP <=> dTMP + dihydrofolate(2-) | intracellular | 2.1.1.45 | MetaCyc_GJU4_645_MONOMER | -
5,10-methylenetetrahydrofolate:NADP+ oxidoreductase | (6R)-5,10-methylenetetrahydrofolate + NADP(+) <=> (6R)-5,10-methenyltetrahydrofolate + NADPH | intracellular | 1.5.1.5 | BN197_0791 or MetaCyc_GJU4_82_MONOMER | -
5,10-Methenyltetrahydrofolate 5-hydrolase (decyclizing) | H2O + (6R)-5,10-methenyltetrahydrofolate <=> H(+) + 10-formyltetrahydrofolate(2-) | intracellular | 3.5.4.9, 6.3.4.3 | BN197_0791 or MetaCyc_GJU4_82_MONOMER | -
10-Formyltetrahydrofolate:L-methionyl-tRNA N-formyltransferase | (6S)-5,6,7,8-tetrahydrofolate + N-formylmethionyl-tRNA(fMet) <=> 10-formyltetrahydrofolate(2-) + Met-tRNA(Met) | intracellular | 2.1.2.9 | BN197_5381 | -
10-Formyltetrahydrofolate amidohydrolase | H2O + 10-formyltetrahydrofolate(2-) <=> H(+) + formate + (6S)-5,6,7,8-tetrahydrofolate | intracellular | 3.5.1.10 | - | -
Formate:tetrahydrofolate ligase (ADP-forming) | ATP + formate + (6S)-5,6,7,8-tetrahydrofolate <=> 10-formyltetrahydrofolate(2-) + ADP + phosphate | intracellular | 3.5.4.9, 6.3.4.3 | - | -
5,6,7,8-tetrahydrofolate:NAD+ oxidoreductase | 2 H(+) + 2 NADH(2-) + folate <=> (6S)-5,6,7,8-tetrahydrofolate + 2 NAD(+) | intracellular | 1.5.1.3 | BN197_6211 | -
5,10-methylenetetrahydrofolate:NAD+ oxidoreductase | (6R)-5,10-methylenetetrahydrofolate + NAD(+) <=> NADH(2-) + (6R)-5,10-methenyltetrahydrofolate | intracellular | 1.5.1.15, 1.5.1.5 | BN197_0791 or MetaCyc_GJU4_82_MONOMER | -
5-Formyltetrahydrofolate cyclo-ligase (ADP-forming) | H(+) + ATP + 5-Formyltetrahydrofolate <=> H(+) + (6R)-5,10-methenyltetrahydrofolate + ADP + phosphate | intracellular | 6.3.3.2 | BN197_6581 | -
5-methyltetrahydrofolate:NAD+ oxidoreductase | H(+) + NADH(2-) + (6R)-5,10-methylenetetrahydrofolate <=> 5-methyltetrahydrofolate(2-) + NAD(+) | intracellular | 1.5.1.20 | - | -
Trimethylsulfonium:tetrahydrofolate N-methyltransferase | H(+) + 5-methyltetrahydrofolate(2-) + dimethyl sulfide <=> trimethylsulfonium + (6S)-5,6,7,8-tetrahydrofolate | intracellular | 2.1.1.19 | - | -
5,6,7,8-tetrahydrofolate:NADP+ oxidoreductase | 2 H(+) + 2 NADPH + folate <=> 2 NADP(+) + (6S)-5,6,7,8-tetrahydrofolate | intracellular | 1.5.1.3 | BN197_6211 | -
5,10-Methylenetetrahydrofolate:D-alanine 2-hydroxymethyltransferase | D-alanine zwitterion + (6R)-5,10-methylenetetrahydrofolate + H2O <=> 2-methylserine zwitterion + (6S)-5,6,7,8-tetrahydrofolate | intracellular | 2.1.2.7 | BN197_4381 | -
S-aminomethyldihydrolipoylprotein:(6S)-tetrahydrofolate aminomethyltransferase (ammonia-forming) | NH4(+) + dihydrolipoylprotein + (6R)-5,10-methylenetetrahydrofolate <=> (6S)-5,6,7,8-tetrahydrofolate + S(8)-aminomethyldihydrolipoylprotein | intracellular | 2.1.2.10 | BN197_4381 | -
5-Methyltetrahydrofolate:L-homocysteine S-methyltransferase | L-methionine zwitterion + (6S)-5,6,7,8-tetrahydrofolate <=> homocysteine zwitterion + 5-methyltetrahydrofolate(2-) | intracellular | 2.1.1.13, 2.1.1.14 | - | -
5-methyltetrahydrofolate:ferredoxin oxidoreductase | 2 H(+) + 2 reduced ferredoxin + (6R)-5,10-methylenetetrahydrofolate <=> 2 oxidized ferredoxin + 5-methyltetrahydrofolate(2-) | intracellular | 1.5.7.1 | - | -

Genes: BN197_4381, MetaCyc_GJU4_458_MONOMER, BN197_6211, MetaCyc_GJU4_645_MONOMER, BN197_0791, MetaCyc_GJU4_82_MONOMER, BN197_6581, BN197_5381